Stanieria-Cyanosphaera (paromita98/RECONSTRUCTION-OF-GENOME-SCALE-METABOLIC-MODEL): L-leucine degradation I
Organism: Stanieria cyanosphaera
11 reactions and 3 genes.

reaction | equation | compartment | EC | gene rule | PMID
L-Leucine:2-oxoglutarate aminotransferase | 2-Oxoglutarate + L-Leucine <=> L-Glutamate + 4MOP | cytosol | 2.6.1.42 | NC_019748_1_2667299_2668189 | -
L-Valine:2-oxoglutarate aminotransferase | 2-Oxoglutarate + L-Valine <=> L-Glutamate + 3-Methyl-2-oxobutanoate | cytosol | 2.6.1.42 | NC_019748_1_2667299_2668189 | -
L-Isoleucine:2-oxoglutarate aminotransferase | 2-Oxoglutarate + L-Isoleucine <=> L-Glutamate + 3MOP | cytosol | 2.6.1.42 | NC_019748_1_2667299_2668189 | -
(S)-3-methyl-2-oxopentanoate:NAD+ 2-oxidoreductase (CoA-methylbutanoylating) | NAD + CoA + 3MOP => CO2 + NADH + 2-Methylbutyryl-CoA | cytosol | 1.2.1.25 | NC_019748_1_957376_958320 | -
3-methyl-2-oxobutanoate:NAD+ oxidoreductase (CoA-mehtylpropanoylating) | NAD + CoA + 3-Methyl-2-oxobutanoate => CO2 + NADH + Isobutyryl-CoA | cytosol | 1.2.1.25 | NC_019748_1_957376_958320 | -
4-methyl-2-oxopentanoate:NAD+ oxidoreductase (CoA-mehtylpropanoylating) | NAD + CoA + 4MOP => CO2 + NADH + Isovaleryl-CoA | cytosol | 1.2.1.25 | NC_019748_1_957376_958320 | -
3-Methylbutanoyl-CoA:(acceptor) 2,3-oxidoreductase | H+ + FAD + Isovaleryl-CoA => FADH2 + Dimethylacryloyl-CoA | cytosol | 1.3.8.4 | - | -
3-Methylcrotonoyl-CoA:carbon-dioxide ligase (ADP-forming) | ATP + H2CO3 + Dimethylacryloyl-CoA => Phosphate + H+ + ADP + 3-Methylglutaconyl-CoA | cytosol | 6.4.1.4 | NC_019748_1_3792002_3790671 | -
(S)-3-Hydroxy-3-methylglutaryl-CoA hydro-lyase (trans-3-methylglutaconyl-CoA-forming) | HMG-CoA <=> H2O + 3-Methylglutaconyl-CoA | cytosol | 4.2.1.18 | - | -
(S)-3-hydroxy-3-methylglutaryl-CoA acetoacetate-lyase (acetyl-CoA-forming) | HMG-CoA => Acetyl-CoA + Acetoacetate | cytosol | 4.1.3.4 | - | -
3-hydroxy-3-(4-methylpent-3-en-1-yl)glutaryl-CoA acetate-lyase (7-methyl-3-oxooct-6-enoyl-CoA-forming) | 3-Hydroxy-3-(4-methylpent-3-en-1-yl)glutaryl-CoA <=> Acetate + 7-Methyl-3-oxo-6-octenoyl-CoA | cytosol | 4.1.3.4 | - | -